One subsystem of 2378.0 (lanl/friendlyNets), a genome-scale metabolic model of Sporomusa ovata: 11 reactions and 12 genes.
The model file names no subsystems; reactions are grouped by the subsystem or pathway that their identifiers have in BiGG, VMH, KEGG or MetaCyc, so a group may be only a fragment of its pathway.

- LL-2,6-Diaminopimelate ⇌ meso-2,6-Diaminopimelate in the cytosol. LL-2,6-Diaminoheptanedioate 2-epimerase (EC 5.1.1.7), encoded by WP_021170577.1.
- UDP-N-acetylmuramoyl-L-alanyl-D-glutamate + ATP + meso-2,6-Diaminopimelate → UDP-N-acetylmuramoyl-L-alanyl-D-gamma-glutamyl-meso-2-6-diaminopimelate + ADP + Phosphate + H+ in the cytosol. UDP-N-acetylmuramoyl-L-alanyl-D-glutamate:(L)-meso-2,6-diaminoheptanedioate gamma-ligase (ADP-forming) (EC 6.3.2.13), encoded by WP_021168580.1 or WP_021167408.1.
- ATP + Ala-Ala + UDP-N-acetylmuramoyl-L-alanyl-D-gamma-glutamyl-meso-2-6-diaminopimelate → ADP + Phosphate + H+ + UDP-N-acetylmuramoyl-L-alanyl-D-glutamyl-6-carboxy-L-lysyl-D-alanyl- D-alanine in the cytosol. UDP-N-acetylmuramoyl-L-alanyl-D-glutamyl-meso-2,6-diaminoheptanedioate:D-alanyl-D-alanine ligase(ADP-forming) (EC 6.3.2.10, 6.3.2.15), encoded by WP_021167409.1.
- H+ + meso-2,6-Diaminopimelate → CO2 + L-Lysine in the cytosol. meso-2,6-diaminoheptanedioate carboxy-lyase (L-lysine-forming) (EC 4.1.1.20), encoded by WP_021171427.1.
- 2-Oxoglutarate + LL-2,6-Diaminopimelate → tetrahydrodipicolinate + H2O + L-Glutamate + H+ in the cytosol. LL-2,6-diaminoheptanedioate:2-oxoglutarate aminotransferase (EC 2.6.1.83), encoded by WP_021166685.1 or WP_021168339.1.
- NADP + tetrahydrodipicolinate ⇌ NADPH + H+ + Dihydrodipicolinate in the cytosol. 2,3,4,5-Tetrahydrodipicolinate:NADP+ oxidoreductase (EC 1.3.1.26), encoded by WP_021167644.1.
- H2O + NADP + tetrahydrodipicolinate ⇌ NADPH + H+ + (2S,4S)-4-Hydroxy-2,3,4,5-tetrahydrodipicolinate in the cytosol. 2,3,4,5-tetrahydrodipicolinate:NADP+ 4-oxidoreductase, encoded by WP_021167644.1.
- Pyruvate + L-Aspartate4-semialdehyde ⇌ (2S,4S)-4-Hydroxy-2,3,4,5-tetrahydrodipicolinate + H2O + H+ in the cytosol. L-aspartate-4-semialdehyde hydro-lyase [adding pyruvate and cyclizing; (2S,4S)-4-hydroxy-2,3,4,5-tetrahydrodipicolinate-forming] (EC 4.3.3.7), encoded by WP_021169721.1 or WP_021167647.1.
- H2O + NAD + tetrahydrodipicolinate ⇌ NADH + H+ + (2S,4S)-4-Hydroxy-2,3,4,5-tetrahydrodipicolinate in the cytosol. 2,3,4,5-tetrahydrodipicolinate:NAD+ 4-oxidoreductase (EC 1.17.1.8), encoded by WP_021167644.1.
- H2O + Acetyl-CoA + 2-Oxoglutarate → Homocitrate + CoA + H+ in the cytosol. acetyl-CoA:2-oxoglutarate C-acetyltransferase (thioester-hydrolysing, carboxymethyl forming) (EC 2.3.3.14, 4.1.3.21), encoded by WP_021167790.1 or WP_161625495.1.
- L-2-Amino-6-oxopimelate → H2O + H+ + tetrahydrodipicolinate in the cytosol. rxn03012 (EC 3.5.99.-), no gene assigned.

Genes: WP_021170577.1, WP_021168580.1, WP_021167408.1, WP_021171427.1, WP_021166685.1, WP_021168339.1, WP_021167409.1, WP_021167644.1, WP_021167790.1, WP_161625495.1, WP_021169721.1, WP_021167647.1

Subsystem: Lysine biosynthesis